Glycine, serine and threonine metabolism in Homo sapiens
Subsystem of model_modified (SysBioChalmers/EnzymeConstrained_humanModels), a genome-scale metabolic model of Homo sapiens. It holds 53 reactions and 48 genes.

- ATP + glycerate → 3-phospho-D-glycerate + ADP + H+ in the cytosol. HMR_0457 (EC 2.7.1.31), encoded by GLYCTK. PMID 16753811, 216417, 2537226, 6252205.
- 3-phospho-D-glycerate + NAD+ ⇌ 3-phosphonooxypyruvate + H+ + NADH in the cytosol. HMR_3839 (EC 1.1.1.95), encoded by PHGDH or UBAC2. PMID 14645240.
- 3-phosphonooxypyruvate + glutamate ⇌ 3-phosphoserine + AKG in the cytosol. HMR_3841 (EC 2.6.1.52), encoded by PSAT1. PMID 12633500, 6089514.
- 3-phosphoserine + H2O → Pi + serine in the cytosol. HMR_3843 (EC 3.1.3.3), encoded by VPS29 or PSPH. PMID 4307821.
- serine + THF ⇌ 5,10-methylene-THF + glycine + H2O in the cytosol. HMR_3845 (EC 2.1.2.1), encoded by SHMT1. PMID 10762066, 6821365, 8505317.
- glycine + SAM → H+ + SAH + sarcosine in the cytosol. HMR_3901 (EC 2.1.1.20), encoded by GNMT. PMID 9597750.
- formaldehyde + H+ + NADPH + sarcosine ⇌ dimethylglycine + H2O + NADP+ in the cytosol. N, N-Dimethylglycine:Electron-Transfer Flavoprotein Oxidoreductase (Demethylating) (EC 1.5.8.4), encoded by PDPR or DMGDH.
- arginine + glycine ⇌ guanidinoacetate + ornithine in the cytosol. HMR_4582 (EC 2.1.4.1), encoded by GATM. PMID 15465786, 9148748.
- serine → H+ + NH3 + pyruvate in the cytosol. HMR_3883 (EC 4.3.1.17, 4.3.1.19), encoded by SDS or SDSL or SRR. PMID 4433562.
- pyruvate + serine → alanine + hydroxypyruvate in the cytosol. HMR_4198 (EC 2.6.1.51), encoded by AGXT. PMID 10347152, 6469715.
- H2O + N-acetyl-L-alanine ⇌ acetate + alanine in the cytosol. HMR_4199 (EC 3.5.1.14), encoded by ABHD14A-ACY1 or ACY1. PMID 9518469.
- serine → dehydroalanine + H2O in the cytosol. HMR_4200 (EC 4.3.1.17, 4.3.1.19), encoded by SDS or SDSL or SRR. PMID 4433562.
- dehydroalanine + H2O → H+ + NH3 + pyruvate in the cytosol. HMR_3974 (EC 4.3.1.17, 4.3.1.19), encoded by SDS or SDSL or SRR. PMID 15618015, 4156834.
- ATP + glycerate → 3-phospho-D-glycerate + ADP + H+ in the mitochondria. HMR_0460 (EC 2.7.1.31), encoded by GLYCTK. PMID 16753811, 216417, 2537226, 6252205.
- CoA + H+ + isobutyrylglycine ⇌ glycine + isobutyryl-CoA in the mitochondria. HMR_3750 (EC 2.3.1.13), encoded by GLYAT or GLYATL2 or GLYATL1. PMID 3707752.
- CoA + H+ + isovalerylglycine ⇌ glycine + isovaleryl-CoA in the mitochondria. HMR_3771 (EC 2.3.1.13), encoded by GLYAT or GLYATL2 or GLYATL1. PMID 3707752.
- 3-methylcrotonoylglycine + CoA + H+ ⇌ 3-methylcrotonyl-CoA + glycine in the mitochondria. HMR_3772 (EC 2.3.1.13), encoded by GLYAT or GLYATL2 or GLYATL1. PMID 657530, 11406611.
- 3-methylcrotonyl-CoA + FADH2 ⇌ FAD + isovaleryl-CoA in the mitochondria. HMR_3770 (EC 1.3.8.5), encoded by ACADSB.
- 2-methylbutyryl-CoA + glycine ⇌ 2-methylbutyrylglycine + CoA + H+ in the mitochondria. HMR_3782 (EC 2.3.1.13), encoded by GLYAT or GLYATL2 or GLYATL1. PMID 3707752.
- CoA + L-2-amino-3-oxobutanoic acid ⇌ acetyl-CoA + glycine in the mitochondria. HMR_3847 (EC 2.3.1.29), encoded by GCAT.
- 2-amino-3-oxoadipate + CoA ⇌ glycine + succinyl-CoA in the mitochondria. HMR_3939 (EC 2.3.1.37), encoded by ALAS1 or ALAS2 or CPNE7. PMID 7592562.
- glycine + H+ + succinyl-CoA → 5-aminolevulinate + CO2 + CoA in the mitochondria. HMR_4742 (EC 2.3.1.37), encoded by ALAS1 or ALAS2 or CPNE7. PMID 7592562.
- 5,10-methylene-THF + glycine + H2O ⇌ serine + THF in the mitochondria. HMR_4792 (EC 2.1.2.1), encoded by SHMT2. PMID 10762066, 6821365, 8505317.
- S-aminomethyldihydrolipoamide + THF → 5,10-methylene-THF + dihydrolipoamide + H+ + NH3 in the mitochondria. HMR_8434 (EC 1.8.1.4, 2.1.2.10), encoded by DLD or GCSH or AMT or GLDC.
- H+ + lipoamide + NADH ⇌ dihydrolipoamide + NAD+ in the mitochondria. HMR_6409 (EC 1.8.1.4, 2.1.2.10), encoded by DLD or GCSH or AMT or GLDC. PMID 2643922.
- S-aminomethyldihydrolipoylprotein + THF → 5,10-methylene-THF + dihydrolipoylprotein + H+ + NH3 in the mitochondria. HMR_8436 (EC 1.8.1.4, 2.1.2.10), encoded by DLD or GCSH or AMT or GLDC.
- H+ + lipoylprotein + NADH ⇌ dihydrolipoylprotein + NAD+ in the mitochondria. HMR_8437 (EC 1.8.1.4, 2.1.2.10), encoded by DLD or GCSH or AMT or GLDC.
- glycine + H+ + lipoamide → CO2 + S-aminomethyldihydrolipoamide in the mitochondria. HMR_8433 (EC 1.8.1.4, 2.1.2.10), encoded by DLD or GCSH or AMT or GLDC.
- glycine + H+ + lipoylprotein → CO2 + S-aminomethyldihydrolipoylprotein in the mitochondria. HMR_8435 (EC 1.4.4.2), encoded by DLD or GCSH or AMT or GLDC.
- glycine + propanoyl-CoA ⇌ CoA + H+ + Propionyl-Glycine in the mitochondria. Formation of Propionyl-Glycine (EC 2.3.1.13), encoded by GLYAT.
- glycine + tiglyl-CoA ⇌ CoA + H+ + Tiglyl Glycine in the mitochondria. Formation of Tiglylglycine (EC 2.3.1.13), encoded by GLYAT.
- FADH2 + methacrylyl-CoA ⇌ FAD + isobutyryl-CoA in the mitochondria. HMR_3752 (EC 1.3.8.5), encoded by ACADSB.
- 2-methylbutyryl-CoA + FAD ⇌ FADH2 + tiglyl-CoA in the mitochondria. HMR_3784 (EC 1.3.8.5), encoded by ACADSB.
- H2O + O2 + sarcosine → formaldehyde + glycine + H2O2 in the peroxisome. HMR_3849 (EC 1.5.3.1, 1.5.99.1), encoded by SARDH or PIPOX.
- glycine + H2O + O2 → glyoxalate + H+ + H2O2 + NH3 in the peroxisome. HMR_4789 (EC 1.4.3.3), encoded by DAO.
- alanine + glyoxalate → glycine + pyruvate in the peroxisome. HMR_4791 (EC 2.6.1.44), encoded by AGXT.
- pyruvate + serine → alanine + hydroxypyruvate in the peroxisome. HMR_4467 (EC 2.6.1.51), encoded by AGXT.
- aminoacetone + H2O + O2 → H+ + H2O2 + methylglyoxal + NH3 in the cytosol. HMR_3852 (EC 1.4.3.21), encoded by AOC3.
- H+ + methylglyoxal + NADH → D-lactaldehyde + NAD+ in the cytosol. HMR_3856 (EC 1.1.1.79, 1.1.1.81), encoded by GRHPR.
- H+ + L-2-amino-3-oxobutanoic acid → aminoacetone + CO2 in the mitochondria. HMR_3860, no gene assigned.
- ATP + creatine ⇌ ADP + creatine-phosphate + H+ in the cytosol. HMR_4584 (EC 2.7.3.2), encoded by CKM or CKMT2 or CKB or CKMT1A or CKMT1B.
- choline + NAD+ → betaine + H+ + NADH in the cytosol. HMR_4696 (EC 1.1.99.1), encoded by CHDH.
- alanine + glyoxalate → glycine + pyruvate in the mitochondria. HMR_4788 (EC 2.6.1.44), encoded by AGXT2 or AGXT.
- dimethylglycine + FAD + H2O → FADH2 + formaldehyde + sarcosine in the mitochondria. HMR_8439 (EC 1.5.8.4), encoded by DMGDH.
- choline + FAD → betaine + FADH2 in the mitochondria. HMR_8441 (EC 1.1.99.1), encoded by CHDH.
- betaine + H2O + NAD+ → betaine + 2 H+ + NADH in the mitochondria. HMR_8440 (EC 1.2.1.8), encoded by ALDH7A1.
- ATP + homoserine → ADP + H+ + O-phospho-L-homoserine in the cytosol. HMR_9718 (EC 2.7.1.39), no gene assigned.
- H2O + O-phospho-L-homoserine → Pi + threonine in the cytosol. HMR_9486 (EC 4.2.3.1), encoded by THNSL1.
- threonine → 2-oxobutyrate + H+ + NH3 in the cytosol. HMR_4348 (EC 4.3.1.19), encoded by SDS or SDSL.
- 5 ATP + 5 glutamate + THF → 5 ADP + 5 Pi + THF-hexaglutamate in the cytosol. HMR_5392 (EC 6.3.2.17), encoded by FPGS. PMID 16859665, 2645826, 2695555, 7027025, 7142207.
- 5 H2O + THF-hexaglutamate → 5 glutamate + THF in the cytosol. HMR_5393 (EC 3.4.19.9), encoded by GGH. PMID 12909365, 16859665.
- glyoxalate + H+ + NADPH ⇌ glycolate + NADP+ in the cytosol. HMR_7702 (EC 1.1.1.79, 1.1.1.81), encoded by GRHPR.
- glycolate + O2 → glyoxalate + H2O2 in the cytosol. HMR_7703 (EC 1.1.3.15), encoded by HAO1 or HAO2.

Genes: GLYCTK, GLYAT, GLYATL2, GLYATL1, ACADSB, PHGDH, UBAC2, PSAT1, VPS29, PSPH, SHMT1, GCAT, SARDH, PIPOX, AOC3, GRHPR, SDS, SDSL, SRR, GNMT, ALAS1, ALAS2, CPNE7, AGXT, ABHD14A-ACY1, ACY1, GATM, CKM, CKMT2, CKB, CKMT1A, CKMT1B, CHDH, PDPR, DMGDH, AGXT2, DAO, SHMT2, FPGS, GGH, DLD, GCSH, AMT, GLDC, HAO1, HAO2, ALDH7A1, THNSL1